One subsystem of iCN718 strain model 470.3356, a genome-scale metabolic model of Acinetobacter baumannii strain 470.3356: 10 reactions and 8 genes.

- GTP C10H12N5O14P3 + 3 H2O => 2 5 Diamino 6 hydroxy 4 5 phosphoribosylamino pyrimidine C9H14N5O8P + Formate + 2 H+ + Diphosphate in the cytosol. GTP cyclohydrolase II, encoded by ABAYE0096 or ABAYE0379.
- 2 5 Diamino 6 hydroxy 4 5 phosphoribosylamino pyrimidine C9H14N5O8P + H2O + H+ => 5-Amino-6-(5'-phosphoribosylamino)uracil + Ammonium in the cytosol. Diaminohydroxyphosphoribosylaminopyrimidine deaminase, encoded by ABAYE3546.
- 5-Amino-6-(5'-phosphoribosylamino)uracil + H+ + NADPH => 5-Amino-6-(5'-phosphoribitylamino)uracil + NADP+ in the cytosol. 5-amino-6-(5-phosphoribosylamino)uracil reductase (EC 1.1.1.193), encoded by ABAYE3546.
- 5-Amino-6-(5'-phosphoribitylamino)uracil + H2O => 4-(1-D-Ribitylamino)-5-aminouracil + Phosphate in the cytosol. Pyrimidine phosphatase (EC 3.1.3.-, 3.1.3.104), no gene assigned.
- 4-(1-D-Ribitylamino)-5-aminouracil + 3,4-dihydroxy-2-butanone 4-phosphate => 6,7-Dimethyl-8-(1-D-ribityl)lumazine + 2 H2O + Phosphate in the cytosol. Riboflavin synthase (EC 2.5.1.78, 2.5.1.9), encoded by ABAYE0095.
- 2 6,7-Dimethyl-8-(1-D-ribityl)lumazine => 4-(1-D-Ribitylamino)-5-aminouracil + Riboflavin C17H20N4O6 in the cytosol. Riboflavin synthase (EC 2.5.1.9), encoded by ABAYE3544.
- ATP C10H12N5O13P3 + Riboflavin C17H20N4O6 => ADP C10H12N5O10P2 + FMN C17H19N4O9P + H+ in the cytosol. Riboflavin kinase (EC 2.7.1.26), encoded by ABAYE3851.
- ATP C10H12N5O13P3 + FMN C17H19N4O9P + H+ => FAD + Diphosphate in the cytosol. FMN adenylyltransferase (EC 2.7.7.2), encoded by ABAYE3851.
- D-Ribulose 5-phosphate => 3,4-dihydroxy-2-butanone 4-phosphate + Formate + H+ in the cytosol. 3,4-Dihydroxy-2-butanone-4-phosphate synthase (EC 4.1.99.12), encoded by ABAYE0096 or ABAYE2987.
- 5,6-Dimethylbenzimidazole + Nicotinate D-ribonucleotide => N1-(5-Phospho-alpha-D-ribosyl)-5,6-dimethylbenzimidazole + H+ + Nicotinate in the cytosol. Nicotinate-nucleotide dimethylbenzimidazole phosphoribosyltransferase (EC 2.4.2.21), encoded by ABAYE1993.

Genes: ABAYE0096, ABAYE0379, ABAYE3546, ABAYE2987, ABAYE0095, ABAYE3544, ABAYE3851, ABAYE1993

Subsystem: Riboflavin metabolism